AGORA2 Enterococcus faecalis ATCC 4200: Glycerophospholipid metabolism (part 1 of 2)
Organism: Enterococcus faecalis ATCC 4200
169 reactions and 62 genes.

1. 14-methyl-hexa-decanoyl-ACP[acyl-carrier-protein] transferase (AIHPDCOATA), EC 2.3.1.180
   14-methyl-hexa-decanoyl-ACP + Coenzyme A ⇌ acyl carrier protein + fa12coa,Anteiso-C17:0 CoA Anteisoheptadecanoyl-CoA  (cytosol)
   Genes: WP_002356280.1 or EFDG_RS05885

2. 2-methylbutanoyl-CoA[acyl-carrier-protein] transferase (2MBCOATA), EC 2.3.1.180
   2-methylbutanoyl-CoA(4-) + acyl carrier protein ⇌ 2-methylbutanoyl-ACP,2-methylbutyryl-ACP + Coenzyme A  (cytosol)
   Genes: WP_002356280.1 or EFDG_RS05885

3. 12-methyl-tetra-decanoyl-ACP[acyl-carrier-protein] transferase (AIPDCOATA), EC 2.3.1.180
   12-methyl-tetra-decanoyl-ACP + Coenzyme A ⇌ acyl carrier protein + fa4coa,Anteiso-C15:0 CoA Anteisopentadecanoyl-CoA  (cytosol)
   Genes: WP_002356280.1 or EFDG_RS05885

4. 2-methylpropionyl-CoA[acyl-carrier-protein] transferase (IBCOATA), EC 2.3.1.180
   acyl carrier protein + isobutyryl-CoA(4-) ⇌ 2-methylpropionyl-ACP,isobutyryl-ACP + Coenzyme A  (cytosol)
   Genes: EFDG_RS05885 or WP_002356280.1

5. 14-methyl-pentadecanoyl-ACP[acyl-carrier-protein] transferase (IHDCOATA), EC 2.3.1.180
   14-methyl-pentadecanoyl-ACP + Coenzyme A ⇌ acyl carrier protein + fa6coa,Iso-C16:0 CoA Isohexadecanoyl-CoA  (cytosol)
   Genes: EFDG_RS05885 or WP_002356280.1

6. 15-methyl-hexa-decanoyl-ACP[acyl-carrier-protein] transferase (IHPDCOATA), EC 2.3.1.180
   15-methyl-hexa-decanoyl-ACP + Coenzyme A ⇌ acyl carrier protein + fa11coa, Iso-C17:0 CoA Isoheptadecanoyl-CoA  (cytosol)
   Genes: WP_002356280.1 or EFDG_RS05885

7. 13-methyl-tetra-decanoyl-ACP[acyl-carrier-protein] transferase (IPDCOATA), EC 2.3.1.180
   13-methyl-tetra-decanoyl-ACP + Coenzyme A ⇌ acyl carrier protein + fa3coa,Iso-C15:0 CoA Isopentadecanoyl-CoA  (cytosol)
   Genes: WP_002356280.1 or EFDG_RS05885

8. 12-methyl-tridecanoyl-ACP[acyl-carrier-protein] transferase (ITDCOATA), EC 2.3.1.180
   12-methyl-tridecanoyl-ACP + Coenzyme A ⇌ acyl carrier protein + fa1coa,Iso-C14:0 CoA Isotetradecanoyl-CoA  (cytosol)
   Genes: EFDG_RS05885 or WP_002356280.1

9. 3-methylbutanoyl-CoA[acyl-carrier-protein] transferase (IVCOATA), EC 2.3.1.180
   acyl carrier protein + Isovaleryl-CoA ⇌ 3-methylbutanoyl-ACP,isovaleryl-ACP + Coenzyme A  (cytosol)
   Genes: WP_002356280.1 or EFDG_RS05885

10. hexadecanoyl-ACP[acyl-carrier-protein] transferase (PMTCOATA), EC 2.3.1.180
   Coenzyme A + Palmitoyl-ACP (n-C16:0ACP) ⇌ acyl carrier protein + Palmitoyl-CoA (n-C16:0CoA)  (cytosol)
   Genes: WP_002356280.1 or EFDG_RS05885

11. stearyl-ACP[acyl-carrier-protein] transferase (STCOATA), EC 2.3.1.180
   Coenzyme A + Octadecanoyl-ACP (n-C18:0ACP) ⇌ acyl carrier protein + Stearoyl-CoA (n-C18:0CoA)  (cytosol)
   Genes: EFDG_RS05885 or WP_002356280.1

12. tetradecanoyl-ACP[acyl-carrier-protein] transferase (TDCOATA), EC 2.3.1.180
   Coenzyme A + Myristoyl-ACP (n-C14:0ACP) ⇌ acyl carrier protein + Tetradecanoyl-CoA (n-C14:0CoA)  (cytosol)
   Genes: WP_002356280.1 or EFDG_RS05885

13. myristoyl-1-acylglycerol-3-phosphate O-acyltransferase (ACOAAGPAT140), EC 2.3.1.51
   1-tetradecanoyl-sn-glycerol 3-phosphate + Tetradecanoyl-CoA (n-C14:0CoA) → Coenzyme A + 1,2-ditetradecanoyl-sn-glycerol 3-phosphate  (cytosol)
   Genes: WP_002356461.1 or EFDG_RS06525

14. CDP-diacylglycerol synthetase (n-C14:0) (DASYN140), EC 2.7.7.41
   CTP + proton + 1,2-ditetradecanoyl-sn-glycerol 3-phosphate → CDP-1,2-ditetradecanoylglycerol + Diphosphate  (cytosol)
   Genes: WP_002359680.1 or EFDG_RS07275

15. Phosphatidylglycerol synthase (n-C14:0) (PGSA140), EC 2.7.8.5
   CDP-1,2-ditetradecanoylglycerol + Glycerol 3-phosphate → CMP + proton + Phosphatidylglycerophosphate (ditetradecanoyl, n-C14:0)  (cytosol)
   Genes: WP_002365382.1 or EFDG_RS12960

16. phosphatidylglycerol phosphate phosphatase (n-C14:0) (PGPP140), EC 3.1.3.27
   Water + Phosphatidylglycerophosphate (ditetradecanoyl, n-C14:0) → Phosphatidylglycerol (ditetradecanoyl, n-C14:0) + hydrogenphosphate  (cytosol)
   Genes: WP_002363120.1

17. myristoyl-cardiolipin synthase (CLPNS140), EC 2.7.8.-
   2 Phosphatidylglycerol (ditetradecanoyl, n-C14:0) ⇌ cardiolipin (tetratetradecanoyl, n-C14:0) + Glycerol  (cytosol)
   Genes: EFDG_RS10045 or EFDG_RS18015

18. palmitoyl-cardiolipin synthase (CLPNS160), EC 2.7.8.-
   2 Phosphatidylglycerol (dihexadecanoyl, n-C16:0) ⇌ cardiolipin (tetrahexadecanoyl, n-C16:0) + Glycerol  (cytosol)
   Genes: EFDG_RS10045 or EFDG_RS18015

19. stearoyl-cardiolipin synthase (CLPNS180), EC 2.7.8.-
   2 Phosphatidylglycerol (dioctadecanoyl, n-C18:0) ⇌ cardiolipin (tetraoctadecanoyl, n-C18:0) + Glycerol  (cytosol)
   Genes: EFDG_RS10045 or EFDG_RS18015

20. anteisopentadecanoyl-cardiolipin synthase (CLPNSAI15), EC 2.7.8.-
   2 Phosphatidylglycerol (12-methyl-tetradecanoyl, anteiso-C15) ⇌ cardiolipin (12-methyl-tetradecanoyl, anteiso-C15) + Glycerol  (cytosol)
   Genes: EFDG_RS10045 or EFDG_RS18015

21. anteisoheptadecanoyl-cardiolipin synthase (CLPNSAI17), EC 2.7.8.-
   2 Phosphatidylglycerol (14-methyl-hexadecanoyl, anteiso-C17) ⇌ cardiolipin (14-methyl-hexadecanoyl, anteiso-C17) + Glycerol  (cytosol)
   Genes: EFDG_RS18015 or EFDG_RS10045

22. isotetradecanoyl-cardiolipin synthase (CLPNSI14), EC 2.7.8.-
   2 Phosphatidylglycerol (12-methyltridecanoyl, iso-C14) ⇌ cardiolipin (12-methyl-tridecanoyl, iso-C14) + Glycerol  (cytosol)
   Genes: EFDG_RS18015 or EFDG_RS10045

23. isopentadecanoyl-cardiolipin synthase (CLPNSI15), EC 2.7.8.-
   2 Phosphatidylglycerol (13-methyltetradecanoyl, iso-C15) ⇌ cardiolipin (13-methyl-tetradecanoyl, iso-C15) + Glycerol  (cytosol)
   Genes: EFDG_RS10045 or EFDG_RS18015

24. isohexadecanoyl-cardiolipin synthase (CLPNSI16), EC 2.7.8.-
   2 Phosphatidylglycerol (14-methylpentadecanoyl, iso-C16) ⇌ cardiolipin (14-methyl-pentadecanoyl, iso-C16) + Glycerol  (cytosol)
   Genes: EFDG_RS18015 or EFDG_RS10045

25. isoheptadecanoyl-cardiolipin synthase (CLPNSI17), EC 2.7.8.-
   2 Phosphatidylglycerol (15-methyl-hexadecanoyl, iso-C17) ⇌ cardiolipin (15-methyl-hexadecanoyl, iso-C17) + Glycerol  (cytosol)
   Genes: EFDG_RS10045 or EFDG_RS18015

26. Glycerol dehydrogenase (GLYCDx), EC 1.1.1.6
   Glycerol + Nicotinamide adenine dinucleotide → glycerone + proton + Nicotinamide adenine dinucleotide - reduced  (cytosol)
   Genes: (WP_002363858.1 or WP_002358821.1 or EFDG_RS11275 or EFDG_RS17165 or EFDG_RS12985) or (EFDG_RS12985 or WP_002358821.1 or EFDG_RS11275 or WP_002363858.1 or EFDG_RS17165)

27. Glycerol Kinase (GLYK), EC 2.7.1.30
   ATP + Glycerol → ADP + Glycerol 3-phosphate + proton  (cytosol)
   Genes: WP_002357138.1 or EFDG_RS19460

28. glycerol-3-phosphate acyltransferase (C12:0) (G3PAT120), EC 2.3.1.15
   Dodecanoyl-ACP (n-C12:0ACP) + Glycerol 3-phosphate → 1-acyl-sn-glycerol 3-phosphate(2-) + acyl carrier protein  (cytosol)
   Genes: EFDG_RS18170 and EFDG_RS13140

29. 1-tetradecanoyl-sn-glycerol 3-phosphate O-acyltransferase (n-C12:0) (AGPAT120), EC 2.3.1.51
   1-acyl-sn-glycerol 3-phosphate(2-) + Dodecanoyl-ACP (n-C12:0ACP) → acyl carrier protein + 1,2-didodecanoyl-sn-glycerol 3-phosphate  (cytosol)
   Genes: WP_002356461.1 or EFDG_RS06525

30. CDP-diacylglycerol synthetase (n-C12:0) (DASYN120), EC 2.7.7.41
   CTP + proton + 1,2-didodecanoyl-sn-glycerol 3-phosphate → CDP-1,2-didodecanoylglycerol + Diphosphate  (cytosol)
   Genes: WP_002359680.1 or EFDG_RS07275

31. Phosphatidylglycerol synthase (n-C12:0) (PGSA120), EC 2.7.8.5
   CDP-1,2-didodecanoylglycerol + Glycerol 3-phosphate → CMP + proton + Phosphatidylglycerophosphate (didodecanoyl, n-C12:0)  (cytosol)
   Genes: WP_002365382.1 or EFDG_RS12960

32. phosphatidylglycerol phosphate phosphatase (n-C14:0) (PGPP120), EC 3.1.3.27
   Water + Phosphatidylglycerophosphate (didodecanoyl, n-C12:0) → Phosphatidylglycerol (didodecanoyl, n-C12:0) + hydrogenphosphate  (cytosol)
   Genes: WP_002363120.1

33. Lysophospholipase L1 (2-acylglycerophosphotidate, n-C12:0) (LPLIPAL1A120), EC 3.1.1.5
   1-acyl-sn-glycerol 3-phosphate(2-) + Water → laurate + Glycerol 3-phosphate + proton  (cytosol)
   Genes: WP_002355392.1 or EFDG_RS14605 or EFDG_RS09590

34. glycerol-3-phosphate acyltransferase (C14:0) (G3PAT140), EC 2.3.1.15
   Glycerol 3-phosphate + Myristoyl-ACP (n-C14:0ACP) → 1-tetradecanoyl-sn-glycerol 3-phosphate + acyl carrier protein  (cytosol)
   Genes: EFDG_RS13140 and EFDG_RS18170

35. 1-tetradecanoyl-sn-glycerol 3-phosphate O-acyltransferase (n-C14:0) (AGPAT140), EC 2.3.1.51
   1-tetradecanoyl-sn-glycerol 3-phosphate + Myristoyl-ACP (n-C14:0ACP) → acyl carrier protein + 1,2-ditetradecanoyl-sn-glycerol 3-phosphate  (cytosol)
   Genes: WP_002356461.1 or EFDG_RS06525

36. Lysophospholipase L1 (2-acylglycerophosphotidate, n-C14:0) (LPLIPAL1A140), EC 3.1.1.5
   1-tetradecanoyl-sn-glycerol 3-phosphate + Water → Glycerol 3-phosphate + proton + tetradecanoate (n-C14:0)  (cytosol)
   Genes: WP_002355392.1 or EFDG_RS14605 or EFDG_RS09590

37. glycerol-3-phosphate acyltransferase (C14:1) (G3PAT141), EC 2.3.1.15
   Glycerol 3-phosphate + cis-tetradec-7-enoyl-[acyl-carrier protein] (n-C14:1) → 1-tetradec-7-enoyl-sn-glycerol 3-phosphate + acyl carrier protein  (cytosol)
   Genes: EFDG_RS13140 and EFDG_RS18170

38. 1-tetradec-7-enoyl-sn-glycerol 3-phosphate O-acyltransferase (n-C14:1) (AGPAT141), EC 2.3.1.51
   1-tetradec-7-enoyl-sn-glycerol 3-phosphate + cis-tetradec-7-enoyl-[acyl-carrier protein] (n-C14:1) → acyl carrier protein + 1,2-ditetradec-7-enoyl-sn-glycerol 3-phosphate  (cytosol)
   Genes: WP_002356461.1 or EFDG_RS06525

39. CDP-diacylglycerol synthetase (n-C14:1) (DASYN141), EC 2.7.7.41
   CTP + proton + 1,2-ditetradec-7-enoyl-sn-glycerol 3-phosphate → CDP-1,2-ditetradec-7-enoylglycerol + Diphosphate  (cytosol)
   Genes: EFDG_RS07275 or WP_002359680.1

40. Phosphatidylglycerol synthase (n-C14:1) (PGSA141), EC 2.7.8.5
   CDP-1,2-ditetradec-7-enoylglycerol + Glycerol 3-phosphate → CMP + proton + Phosphatidylglycerophosphate (ditetradec-7-enoyl, n-C14:1)  (cytosol)
   Genes: EFDG_RS12960 or WP_002365382.1

41. phosphatidylglycerol phosphate phosphatase (n-C14:1) (PGPP141), EC 3.1.3.27
   Water + Phosphatidylglycerophosphate (ditetradec-7-enoyl, n-C14:1) → Phosphatidylglycerol (ditetradec-7-enoyl, n-C14:1) + hydrogenphosphate  (cytosol)
   Genes: WP_002363120.1

42. Lysophospholipase L1 (2-acylglycerophosphotidate, n-C14:1) (LPLIPAL1A141), EC 3.1.1.5
   1-tetradec-7-enoyl-sn-glycerol 3-phosphate + Water → Glycerol 3-phosphate + proton + tetradecenoate (n-C14:1)  (cytosol)
   Genes: WP_002355392.1 or EFDG_RS14605 or EFDG_RS09590

43. glycerol-3-phosphate acyltransferase (C16:0) (G3PAT160), EC 2.3.1.15
   Glycerol 3-phosphate + Palmitoyl-ACP (n-C16:0ACP) → 1-hexadecanoyl-sn-glycerol 3-phosphate + acyl carrier protein  (cytosol)
   Genes: EFDG_RS18170 and EFDG_RS13140

44. palmitoyl-1-acylglycerol-3-phosphate O-acyltransferase (ACOAAGPAT160), EC 2.3.1.51
   1-hexadecanoyl-sn-glycerol 3-phosphate + Palmitoyl-CoA (n-C16:0CoA) → Coenzyme A + 1,2-dihexadecanoyl-sn-glycerol 3-phosphate  (cytosol)
   Genes: WP_002356461.1 or EFDG_RS06525

45. CDP-diacylglycerol synthetase (n-C16:0) (DASYN160), EC 2.7.7.41
   CTP + proton + 1,2-dihexadecanoyl-sn-glycerol 3-phosphate → CDP-1,2-dihexadecanoylglycerol + Diphosphate  (cytosol)
   Genes: EFDG_RS07275 or WP_002359680.1

46. Phosphatidylglycerol synthase (n-C16:0) (PGSA160), EC 2.7.8.5
   CDP-1,2-dihexadecanoylglycerol + Glycerol 3-phosphate → CMP + proton + Phosphatidylglycerophosphate (dihexadecanoyl, n-C16:0)  (cytosol)
   Genes: WP_002365382.1 or EFDG_RS12960

47. phosphatidylglycerol phosphate phosphatase (n-C16:0) (PGPP160), EC 3.1.3.27
   Water + Phosphatidylglycerophosphate (dihexadecanoyl, n-C16:0) → Phosphatidylglycerol (dihexadecanoyl, n-C16:0) + hydrogenphosphate  (cytosol)
   Genes: WP_002363120.1

48. 1-hexadecanoyl-sn-glycerol 3-phosphate O-acyltransferase (n-C16:0) (AGPAT160), EC 2.3.1.51
   1-hexadecanoyl-sn-glycerol 3-phosphate + Palmitoyl-ACP (n-C16:0ACP) → acyl carrier protein + 1,2-dihexadecanoyl-sn-glycerol 3-phosphate  (cytosol)
   Genes: EFDG_RS06525 or WP_002356461.1

49. Lysophospholipase L1 (2-acylglycerophosphotidate, n-C16:0) (LPLIPAL1A160), EC 3.1.1.5
   1-hexadecanoyl-sn-glycerol 3-phosphate + Water → Glycerol 3-phosphate + proton + Hexadecanoate (n-C16:0)  (cytosol)
   Genes: EFDG_RS09590 or EFDG_RS14605 or WP_002355392.1

50. glycerol-3-phosphate acyltransferase (C16:1) (G3PAT161), EC 2.3.1.15
   Glycerol 3-phosphate + cis-hexadec-9-enoyl-[acyl-carrier protein] (n-C16:1) → 1-hexadec-9-enoyl-sn-glycerol 3-phosphate + acyl carrier protein  (cytosol)
   Genes: EFDG_RS13140 and EFDG_RS18170

51. 1-hexadec-7-enoyl-sn-glycerol 3-phosphate O-acyltransferase (n-C16:1) (AGPAT161), EC 2.3.1.51
   1-hexadec-9-enoyl-sn-glycerol 3-phosphate + cis-hexadec-9-enoyl-[acyl-carrier protein] (n-C16:1) → acyl carrier protein + 1,2-dihexadec-9-enoyl-sn-glycerol 3-phosphate  (cytosol)
   Genes: EFDG_RS06525 or WP_002356461.1

52. CDP-diacylglycerol synthetase (n-C16:1) (DASYN161), EC 2.7.7.41
   CTP + proton + 1,2-dihexadec-9-enoyl-sn-glycerol 3-phosphate → CDP-1,2-dihexadec-9-enoylglycerol + Diphosphate  (cytosol)
   Genes: WP_002359680.1 or EFDG_RS07275

53. Phosphatidylglycerol synthase (n-C16:1) (PGSA161), EC 2.7.8.5
   CDP-1,2-dihexadec-9-enoylglycerol + Glycerol 3-phosphate → CMP + proton + Phosphatidylglycerophosphate (dihexadec-9-enoyl, n-C16:1)  (cytosol)
   Genes: EFDG_RS12960 or WP_002365382.1

54. phosphatidylglycerol phosphate phosphatase (n-C16:1) (PGPP161), EC 3.1.3.27
   Water + Phosphatidylglycerophosphate (dihexadec-9-enoyl, n-C16:1) → Phosphatidylglycerol (dihexadec-9-enoyl, n-C16:1) + hydrogenphosphate  (cytosol)
   Genes: WP_002363120.1

55. Lysophospholipase L1 (2-acylglycerophosphotidate, n-C16:1) (LPLIPAL1A161), EC 3.1.1.5
   1-hexadec-9-enoyl-sn-glycerol 3-phosphate + Water → Glycerol 3-phosphate + proton + Hexadecenoate (n-C16:1)  (cytosol)
   Genes: EFDG_RS14605 or WP_002355392.1 or EFDG_RS09590

56. glycerol-3-phosphate acyltransferase (C18:0) (G3PAT180), EC 2.3.1.15
   Glycerol 3-phosphate + Octadecanoyl-ACP (n-C18:0ACP) → 1-octadecanoyl-sn-glycerol 3-phosphate + acyl carrier protein  (cytosol)
   Genes: EFDG_RS18170 and EFDG_RS13140

57. stearoyl-1-acylglycerol-3-phosphate O-acyltransferase (ACOAAGPAT180), EC 2.3.1.51
   1-octadecanoyl-sn-glycerol 3-phosphate + Stearoyl-CoA (n-C18:0CoA) → Coenzyme A + 1,2-dioctadecanoyl-sn-glycerol 3-phosphate  (cytosol)
   Genes: WP_002356461.1 or EFDG_RS06525

58. CDP-diacylglycerol synthetase (n-C18:0) (DASYN180), EC 2.7.7.41
   CTP + proton + 1,2-dioctadecanoyl-sn-glycerol 3-phosphate → CDP-1,2-dioctadecanoylglycerol + Diphosphate  (cytosol)
   Genes: WP_002359680.1 or EFDG_RS07275

59. Phosphatidylglycerol synthase (n-C18:0) (PGSA180), EC 2.7.8.5
   CDP-1,2-dioctadecanoylglycerol + Glycerol 3-phosphate → CMP + proton + Phosphatidylglycerophosphate (dioctadecanoyl, n-C18:0)  (cytosol)
   Genes: WP_002365382.1 or EFDG_RS12960

60. phosphatidylglycerol phosphate phosphatase (n-C18:0) (PGPP180), EC 3.1.3.27
   Water + Phosphatidylglycerophosphate (dioctadecanoyl, n-C18:0) → Phosphatidylglycerol (dioctadecanoyl, n-C18:0) + hydrogenphosphate  (cytosol)
   Genes: WP_002363120.1

61. Phosphatidylserine syntase (n-C18:0) (PSSA180), EC 2.7.8.8
   CDP-1,2-dioctadecanoylglycerol + L-serine → CMP + proton + phosphatidylserine (dioctadecanoyl, n-C18:0)  (cytosol)

62. Phosphatidylserine decarboxylase (n-C18:0) (PSD180), EC 4.1.1.65
   proton + phosphatidylserine (dioctadecanoyl, n-C18:0) → Carbon dioxide + phosphatidylethanolamine (dioctadecanoyl, n-C18:0)  (cytosol)

63. 1-octadecanoyl-sn-glycerol 3-phosphate O-acyltransferase (n-C18:0) (AGPAT180), EC 2.3.1.51
   1-octadecanoyl-sn-glycerol 3-phosphate + Octadecanoyl-ACP (n-C18:0ACP) → acyl carrier protein + 1,2-dioctadecanoyl-sn-glycerol 3-phosphate  (cytosol)
   Genes: WP_002356461.1 or EFDG_RS06525

64. Lysophospholipase L1 (2-acylglycerophosphotidate, n-C18:0) (LPLIPAL1A180), EC 3.1.1.5
   1-octadecanoyl-sn-glycerol 3-phosphate + Water → Glycerol 3-phosphate + proton + octadecanoate (n-C18:0)  (cytosol)
   Genes: EFDG_RS09590 or WP_002355392.1 or EFDG_RS14605

65. glycerol-3-phosphate acyltransferase (C18:1) (G3PAT181), EC 2.3.1.15
   Glycerol 3-phosphate + cis-octadec-11-enoyl-[acyl-carrier protein] (n-C18:1) → 1-octadec-11-enoyl-sn-glycerol 3-phosphate + acyl carrier protein  (cytosol)
   Genes: EFDG_RS18170 and EFDG_RS13140

66. 1-octadec-7-enoyl-sn-glycerol 3-phosphate O-acyltransferase (n-C18:1) (AGPAT181), EC 2.3.1.51
   1-octadec-11-enoyl-sn-glycerol 3-phosphate + cis-octadec-11-enoyl-[acyl-carrier protein] (n-C18:1) → acyl carrier protein + 1,2-dioctadec-11-enoyl-sn-glycerol 3-phosphate  (cytosol)
   Genes: EFDG_RS06525 or WP_002356461.1

67. CDP-diacylglycerol synthetase (n-C18:1) (DASYN181), EC 2.7.7.41
   CTP + proton + 1,2-dioctadec-11-enoyl-sn-glycerol 3-phosphate → CDP-1,2-dioctadec-11-enoylglycerol + Diphosphate  (cytosol)
   Genes: WP_002359680.1 or EFDG_RS07275

68. Phosphatidylglycerol synthase (n-C18:1) (PGSA181), EC 2.7.8.5
   CDP-1,2-dioctadec-11-enoylglycerol + Glycerol 3-phosphate → CMP + proton + Phosphatidylglycerophosphate (dioctadec-11-enoyl, n-C18:1)  (cytosol)
   Genes: WP_002365382.1 or EFDG_RS12960

69. phosphatidylglycerol phosphate phosphatase (n-C18:1) (PGPP181), EC 3.1.3.27
   Water + Phosphatidylglycerophosphate (dioctadec-11-enoyl, n-C18:1) → Phosphatidylglycerol (dioctadec-11-enoyl, n-C18:1) + hydrogenphosphate  (cytosol)
   Genes: WP_002363120.1

70. Lysophospholipase L1 (2-acylglycerophosphotidate, n-C18:1) (LPLIPAL1A181), EC 3.1.1.5
   1-octadec-11-enoyl-sn-glycerol 3-phosphate + Water → Glycerol 3-phosphate + proton + octadecenoate (n-C18:1)  (cytosol)
   Genes: WP_002355392.1 or EFDG_RS14605 or EFDG_RS09590

71. anteisopentadecanoyl-glycerol-3-phosphate O-acyltransferase (G3PATAI15), EC 2.3.1.15
   fa4coa,Anteiso-C15:0 CoA Anteisopentadecanoyl-CoA + Glycerol 3-phosphate + proton → 1-anteisopentadecanoyl-sn-glycerol 3-phosphate (12-methyl-tetradecanoyl, anteiso-C15) + Coenzyme A  (cytosol)
   Genes: EFDG_RS13140 and EFDG_RS18170

72. anteisopentadecanoyl-1-acylglycerol-3-phosphate O-acyltransferase (ACOAAGPATAI15), EC 2.3.1.51
   1-anteisopentadecanoyl-sn-glycerol 3-phosphate (12-methyl-tetradecanoyl, anteiso-C15) + fa4coa,Anteiso-C15:0 CoA Anteisopentadecanoyl-CoA → Coenzyme A + proton + 1,2-dianteisopentadecanoyl-sn-glycerol 3-phosphate (12-methyl-tetradecanoyl, anteiso-C15)  (cytosol)
   Genes: EFDG_RS06525 or WP_002356461.1

73. anteisopentadecanoyl-phosphatidate cytidylyltransferase (DASYNAI15), EC 2.7.7.41
   CTP + proton + 1,2-dianteisopentadecanoyl-sn-glycerol 3-phosphate (12-methyl-tetradecanoyl, anteiso-C15) → CDP-1,2-dianteisopentadecanoylglycerol (12-methyl-tetradecanoyl, anteiso-C15) + Diphosphate  (cytosol)
   Genes: WP_002359680.1 or EFDG_RS07275

74. anteisopentadecanoyl-CDPdiacylglycerolsn-glycerol-3-phosphate 3-phosphatidyltransferase (PGSAAI15), EC 2.7.8.5
   CDP-1,2-dianteisopentadecanoylglycerol (12-methyl-tetradecanoyl, anteiso-C15) + Glycerol 3-phosphate → CMP + proton + Phosphatidylglycerophosphate (12-methyl-tetradecanoyl, anteiso-C15)  (cytosol)
   Genes: EFDG_RS12960 or WP_002365382.1

75. anteisopentadecanoyl-Phosphatidylglycerophosphate phosphohydrolase (PGPPAI15), EC 3.1.3.27
   Water + Phosphatidylglycerophosphate (12-methyl-tetradecanoyl, anteiso-C15) → Phosphatidylglycerol (12-methyl-tetradecanoyl, anteiso-C15) + hydrogenphosphate  (cytosol)
   Genes: WP_002363120.1

76. anteisoheptadecanoyl-glycerol-3-phosphate O-acyltransferase (G3PATAI17), EC 2.3.1.15
   fa12coa,Anteiso-C17:0 CoA Anteisoheptadecanoyl-CoA + Glycerol 3-phosphate → 1-anteisoheptadecanoyl-sn-glycerol 3-phosphate (14-methyl-hexadecanoyl, anteiso-C17) + Coenzyme A  (cytosol)
   Genes: EFDG_RS18170 and EFDG_RS13140

77. anteisoheptadecanoyl-1-acylglycerol-3-phosphate O-acyltransferase (ACOAAGPATAI17), EC 2.3.1.51
   1-anteisoheptadecanoyl-sn-glycerol 3-phosphate (14-methyl-hexadecanoyl, anteiso-C17) + fa12coa,Anteiso-C17:0 CoA Anteisoheptadecanoyl-CoA → Coenzyme A + 1,2-dianteisoheptadecanoyl-sn-glycerol 3-phosphate (14-methyl-hexadecanoyl, anteiso-C17)  (cytosol)
   Genes: EFDG_RS06525 or WP_002356461.1

78. anteisoheptadecanoyl-phosphatidate cytidylyltransferase (DASYNAI17), EC 2.7.7.41
   CTP + proton + 1,2-dianteisoheptadecanoyl-sn-glycerol 3-phosphate (14-methyl-hexadecanoyl, anteiso-C17) → CDP-1,2-dianteisoheptadecanoylglycerol (14-methyl-hexadecanoyl, anteiso-C17) + Diphosphate  (cytosol)
   Genes: EFDG_RS07275 or WP_002359680.1

79. anteisoheptadecanoyl-CDPdiacylglycerolsn-glycerol-3-phosphate 3-phosphatidyltransferase (PGSAAI17), EC 2.7.8.5
   CDP-1,2-dianteisoheptadecanoylglycerol (14-methyl-hexadecanoyl, anteiso-C17) + Glycerol 3-phosphate → CMP + proton + Phosphatidylglycerophosphate (14-methyl-hexadecanoyl, anteiso-C17)  (cytosol)
   Genes: WP_002365382.1 or EFDG_RS12960

80. anteisoheptadecanoyl-Phosphatidylglycerophosphate phosphohydrolase (PGPPAI17), EC 3.1.3.27
   Water + Phosphatidylglycerophosphate (14-methyl-hexadecanoyl, anteiso-C17) → Phosphatidylglycerol (14-methyl-hexadecanoyl, anteiso-C17) + hydrogenphosphate  (cytosol)
   Genes: WP_002363120.1

81. anteisoheptadecanoyl-CDPdiacylglycerol-serine O-phosphatidyltransferase (PSSAAI17), EC 2.7.8.8
   CDP-1,2-dianteisoheptadecanoylglycerol (14-methyl-hexadecanoyl, anteiso-C17) + L-serine → CMP + proton + Phosphatidylserine (14-methyl-hexadecanoyl, anteiso-C17)  (cytosol)

82. anteisoheptadecanoyl-phosphatidylserine decarboxylase (PSDAI17), EC 4.1.1.65
   proton + Phosphatidylserine (14-methyl-hexadecanoyl, anteiso-C17) → Carbon dioxide + Phosphatidylethanolamine (14-methyl-hexadecanoyl, anteiso-C17)  (cytosol)

83. isotetradecanoyl-glycerol-3-phosphate O-acyltransferase (G3PATI14), EC 2.3.1.15
   Glycerol 3-phosphate + proton + fa1coa,Iso-C14:0 CoA Isotetradecanoyl-CoA → 1-isotetradecanoyl-sn-glycerol 3-phosphate (12-methyl-tridecanoyl, iso-C14) + Coenzyme A  (cytosol)
   Genes: EFDG_RS18170 and EFDG_RS13140

84. isotetradecanoyl-1-acylglycerol-3-phosphate O-acyltransferase (ACOAAGPATI14), EC 2.3.1.51
   1-isotetradecanoyl-sn-glycerol 3-phosphate (12-methyl-tridecanoyl, iso-C14) + fa1coa,Iso-C14:0 CoA Isotetradecanoyl-CoA → Coenzyme A + proton + 1,2-diisotetradecanoyl-sn-glycerol 3-phosphate (12-methyl-tridecanoyl, iso-C14)  (cytosol)
   Genes: WP_002356461.1 or EFDG_RS06525

85. isotetradecanoyl-phosphatidate cytidylyltransferase (DASYNI14), EC 2.7.7.41
   CTP + proton + 1,2-diisotetradecanoyl-sn-glycerol 3-phosphate (12-methyl-tridecanoyl, iso-C14) → CDP-1,2-diisotetradecanoylglycerol (12-methyl-tridecanoyl, iso-C14) + Diphosphate  (cytosol)
   Genes: WP_002359680.1 or EFDG_RS07275

86. isotetradecanoyl-CDPdiacylglycerolsn-glycerol-3-phosphate 3-phosphatidyltransferase (PGSAI14), EC 2.7.8.5
   CDP-1,2-diisotetradecanoylglycerol (12-methyl-tridecanoyl, iso-C14) + Glycerol 3-phosphate → CMP + proton + Phosphatidylglycerophosphate (12-methyltridecanoyl, iso-C14)  (cytosol)
   Genes: WP_002365382.1 or EFDG_RS12960

87. isotetradecanoyl-Phosphatidylglycerophosphate phosphohydrolase (PGPPI14), EC 3.1.3.27
   Water + Phosphatidylglycerophosphate (12-methyltridecanoyl, iso-C14) → Phosphatidylglycerol (12-methyltridecanoyl, iso-C14) + hydrogenphosphate  (cytosol)
   Genes: WP_002363120.1